# Polycyclic aromatic hydrocarbon degradation - Caballeronia sp. NK8
KEGG pathway cabk00624
Organism: Caballeronia sp. NK8 (Prokaryotes > Bacteria > Betaproteobacteria > Caballeronia)
Derived from the reference map by orthology, which does not show that the pathway is active here.
Class: Metabolism > Xenobiotics biodegradation and metabolism

Phthalate degradation, phthalate => protocatechuate (module M00623, complete in this genome)
(1) Phthalate => cis-4,5-Dihydroxycyclohexa-1(6),2-diene-1,2-dicarboxylate. Phthalate + Oxygen + NADH + H+ <=> cis-4,5-Dihydroxycyclohexa-1(6),2-diene-1,2-dicarboxylate + NAD+ (R03630, EC 1.14.12.7). Catalysed by phthalate 4,5-dioxygenase: NK8_60880; phthalate 4,5-dioxygenase reductase component: NK8_60760.
(2) cis-4,5-Dihydroxycyclohexa-1(6),2-diene-1,2-dicarboxylate => 4,5-Dihydroxyphthalate. cis-4,5-Dihydroxycyclohexa-1(6),2-diene-1,2-dicarboxylate + NAD+ <=> 4,5-Dihydroxyphthalate + NADH + H+ (R05275, EC 1.3.1.64). Catalysed by phthalate 4,5-cis-dihydrodiol dehydrogenase: NK8_60750.
(3) 4,5-Dihydroxyphthalate => 3,4-Dihydroxybenzoate. 4,5-Dihydroxyphthalate <=> 3,4-Dihydroxybenzoate + CO2 (R01635, EC 4.1.1.55). Catalysed by 4,5-dihydroxyphthalate decarboxylase: NK8_60690, NK8_60780.

Further reactions
  3,4-Dihydroxybenzoate => 3-Carboxy-cis,cis-muconate. 3,4-Dihydroxybenzoate + Oxygen <=> 3-Carboxy-cis,cis-muconate (R01631, EC 1.13.11.3). Catalysed by protocatechuate 3,4-dioxygenase, alpha subunit: pcaG (NK8_32550); protocatechuate 3,4-dioxygenase, beta subunit: pcaH (NK8_32560).
  4-Hydroxyphthalate => 3-Hydroxybenzoate. 4-Hydroxyphthalate <=> 3-Hydroxybenzoate + CO2 (R05375, EC 4.1.1.55). Catalysed by 4,5-dihydroxyphthalate decarboxylase: NK8_60690, NK8_60780.
  Fluorene => Fluoren-9-ol. Fluorene + Oxygen + NADH + H+ <=> Fluoren-9-ol + NAD+ + H2O (R05422, EC 1.14.12.12, 1.14.12.-). Catalysed by naphthalene 1,2-dioxygenase ferredoxin reductase component: NK8_60790.
  Fluorene => (+)-(3S,4R)-cis-3,4-Dihydroxy-3,4-dihydrofluorene. Fluorene + Oxygen + NADH + H+ <=> (+)-(3S,4R)-cis-3,4-Dihydroxy-3,4-dihydrofluorene + NAD+ (R05423, EC 1.14.12.12). Catalysed by naphthalene 1,2-dioxygenase ferredoxin reductase component: NK8_60790.
  Anthracene => Anthracene-cis-1,2-dihydrodiol. Anthracene + Oxygen + NADH + H+ <=> Anthracene-cis-1,2-dihydrodiol + NAD+ (R07704, EC 1.14.12.12). Catalysed by naphthalene 1,2-dioxygenase ferredoxin reductase component: NK8_60790.
  Benzo[a]pyrene => Benzo[a]pyrene-cis-9,10-dihydrodiol. Benzo[a]pyrene + Oxygen + NADH + H+ <=> Benzo[a]pyrene-cis-9,10-dihydrodiol + NAD+ (R09159, EC 1.14.12.12). Catalysed by naphthalene 1,2-dioxygenase ferredoxin reductase component: NK8_60790.

Modules complete in this genome
  Phthalate degradation, phthalate => protocatechuate (M00623)
